One subsystem of AGORA2 Shigella flexneri 5 str 8401, a genome-scale metabolic model of Shigella flexneri 5 str 8401, version 2.01: 15 reactions and 9 genes.

- Glyceraldehyde 3-phosphate + H+ + Pyruvate -> CO2 + 1-deoxy-D-xylulose 5-phosphate in the cytosol. 1-deoxy-D-xylulose 5-phosphate synthase (EC 4.1.3.37), encoded by 373384.11.434.peg. MetaNetX MNXR55306.
- 1-deoxy-D-xylulose 5-phosphate + H+ + NADPH <-> 2-C-methyl-D-erythritol 4-phosphate + NADP+ in the cytosol. 1-deoxy-D-xylulose reductoisomerase, reversible (EC 1.1.1.267), encoded by SFV_RS00855. MetaNetX MNXR1818.
- 2-C-methyl-D-erythritol 4-phosphate + CTP + H+ -> 4-(cytidine 5-diphospho)-2-C-methyl-D-erythritol + Diphosphate in the cytosol. 2-C-methyl-D-erythritol 4-phosphate cytidylyltransferase (EC 2.7.7.60), encoded by SFV_RS15310. MetaNetX MNXR69431.
- 4-(cytidine 5-diphospho)-2-C-methyl-D-erythritol + ATP -> 2-phospho-4-(cytidine 5-diphospho)-2-C-methyl-D-erythritol + ADP + H+ in the cytosol. 4-(cytidine 5-diphospho)-2-C-methyl-D-erythritol kinase (EC 2.7.1.148), encoded by SFV_RS06805. MetaNetX MNXR1102.
- 2-phospho-4-(cytidine 5-diphospho)-2-C-methyl-D-erythritol -> 2-C-methyl-D-erythritol 2,4-cyclodiphosphate + CMP in the cytosol. 2-C-methyl-D-erythritol 2,4-cyclodiphosphate synthase (EC 4.6.1.12), encoded by SFV_RS15315. MetaNetX MNXR3474.
- 2-C-methyl-D-erythritol 2,4-cyclodiphosphate + NADH -> 1-hydroxy-2-methyl-2-(E)-butenyl 4-diphosphate + H2O + NAD+ in the cytosol. 2C-methyl-D-erythritol 2,4 cyclodiphosphate dehydratase (EC 1.17.7.1), encoded by SFV_RS14265. MetaNetX MNXR55700.
- 1-hydroxy-2-methyl-2-(E)-butenyl 4-diphosphate + H+ + NADH -> Dimethylallyl diphosphate + H2O + NAD+ in the cytosol. 1-hydroxy-2-methyl-2-(E)-butenyl 4-diphosphate reductase (dmpp) (EC 1.17.1.2), encoded by SFV_RS00140. MetaNetX MNXR68731.
- 1-hydroxy-2-methyl-2-(E)-butenyl 4-diphosphate + H+ + NADPH <-> Dimethylallyl diphosphate + H2O + NADP+ in the cytosol. 4-hydroxy-3-methylbut-2-enyl diphosphate reductase (NADP), reversible (EC 1.17.1.2), encoded by SFV_RS00140. MetaNetX MNXR71767.
- 1-hydroxy-2-methyl-2-(E)-butenyl 4-diphosphate + H+ + NADH -> H2O + Isopentenyl diphosphate + NAD+ in the cytosol. 1-hydroxy-2-methyl-2-(E)-butenyl 4-diphosphate reductase (ipdp) (EC 1.17.1.2), encoded by SFV_RS00140. MetaNetX MNXR55660.
- 2-trans,6-trans,10-trans-geranylgeranyl diphosphate(3-) + Isopentenyl diphosphate -> all-trans-Pentaprenyl diphosphate + Diphosphate in the cytosol. geranylgeranyltranstransferase (EC 2.5.1.81), encoded by SFV_RS17755. MetaNetX MNXR71442.
- Isopentenyl diphosphate + all-trans-Pentaprenyl diphosphate -> all-trans-Hexaprenyl diphosphate + Diphosphate in the cytosol. trans-pentaprenyltranstransferase (EC 2.5.1.90), encoded by SFV_RS17755. MetaNetX MNXR74519.
- all-trans-Hexaprenyl diphosphate + Isopentenyl diphosphate -> all-trans-Heptaprenyl diphosphate + Diphosphate in the cytosol. trans-hexaprenyltranstransferase (EC 2.5.1.30), encoded by SFV_RS17755. MetaNetX MNXR69238.
- all-trans-Heptaprenyl diphosphate + Isopentenyl diphosphate -> all-trans-Octaprenyl diphosphate + Diphosphate in the cytosol. all-trans-Heptaprenyltransferase (EC 2.5.1.90), encoded by SFV_RS17755. MetaNetX MNXR74518.
- 1-hydroxy-2-methyl-2-(E)-butenyl 4-diphosphate + H+ + NADPH -> H2O + Isopentenyl diphosphate + NADP+ in the cytosol. isopentenyl-diphosphateNAD(P)+ oxidoreductase (EC 1.17.1.2), encoded by SFV_RS00140. MetaNetX MNXR57060.
- 4-hydroxybenzoate + all-trans-Nonaprenyl diphosphate; solanesyl diphosphate <-> Nonaprenyl-4-hydroxybenzoate + Diphosphate in the cytosol. solanesyl-diphosphate:4-hydroxybenzoate nonaprenyltransferase, encoded by SFV_RS22960.

Subsystem: Terpenoid backbone biosynthesis